Pathway: Metabolic pathways - Halomonas sp. KO116 (part 1 of 9)
KEGG pathway hak01100
Organism: Halomonas sp. KO116 (Prokaryotes > Bacteria > other Gammaproteobacteria > Halomonas)
Projected from a reference pathway through KEGG orthologs, so not all of it need apply to this organism.
Class: Pathway map

## Fatty acid biosynthesis, elongation (module M00083, complete in this genome)
1. Acetyl-[acyl-carrier protein] + Malonyl-[acyl-carrier protein] <=> Acetoacetyl-[acp]. Acetyl-[acyl-carrier protein] + Malonyl-[acyl-carrier protein] <=> Acetoacetyl-[acp] + CO2 + Acyl-carrier protein (R04355, EC 2.3.1.179, 2.3.1.41). Catalysed by 3-oxoacyl-[acyl-carrier-protein] synthase I: KO116_04219; 3-oxoacyl-[acyl-carrier-protein] synthase II: KO116_02624.
2. Acetoacetyl-[acp] <=> (3R)-3-Hydroxybutanoyl-[acyl-carrier protein]. (3R)-3-Hydroxybutanoyl-[acyl-carrier protein] + NADP+ <=> Acetoacetyl-[acp] + NADPH + H+ (R04533, EC 1.1.1.100). Catalysed by 3-oxoacyl-[acyl-carrier protein] reductase: KO116_00147, KO116_00187, KO116_00205, KO116_00510, KO116_00823, KO116_00840, KO116_02308, KO116_02426, KO116_02626, KO116_03484, KO116_P100005.
3. (3R)-3-Hydroxybutanoyl-[acyl-carrier protein] <=> But-2-enoyl-[acyl-carrier protein]. (3R)-3-Hydroxybutanoyl-[acyl-carrier protein] <=> But-2-enoyl-[acyl-carrier protein] + H2O (R04428, EC 4.2.1.59). Catalysed by 3-hydroxyacyl-[acyl-carrier protein] dehydratase / trans-2-decenoyl-[acyl-carrier protein] isomerase: KO116_04218; 3-hydroxyacyl-[acyl-carrier-protein] dehydratase: KO116_03781.
4. But-2-enoyl-[acyl-carrier protein] <=> Butyryl-[acp]. Butyryl-[acp] + NAD+ <=> But-2-enoyl-[acyl-carrier protein] + NADH + H+ (R04429, EC 1.3.1.9). Catalysed by enoyl-[acyl-carrier protein] reductase I: KO116_P100002; enoyl-[acyl-carrier protein] reductase / trans-2-enoyl-CoA reductase (NAD+): KO116_01378. Alternatively: Butyryl-[acp] + NADP+ <=> But-2-enoyl-[acyl-carrier protein] + NADPH + H+ (R04430, EC 1.3.1.10). Catalysed by enoyl-[acyl-carrier protein] reductase I: KO116_P100002.
5. Butyryl-[acp] + Malonyl-[acyl-carrier protein] <=> 3-Oxohexanoyl-[acp]. Butyryl-[acp] + Malonyl-[acyl-carrier protein] <=> 3-Oxohexanoyl-[acp] + CO2 + Acyl-carrier protein (R04952, EC 2.3.1.179, 2.3.1.41). Catalysed by 3-oxoacyl-[acyl-carrier-protein] synthase I: KO116_04219; 3-oxoacyl-[acyl-carrier-protein] synthase II: KO116_02624.
6. 3-Oxohexanoyl-[acp] <=> (3R)-3-Hydroxyhexanoyl-[acyl-carrier protein]. (3R)-3-Hydroxyhexanoyl-[acyl-carrier protein] + NADP+ <=> 3-Oxohexanoyl-[acp] + NADPH + H+ (R04953, EC 1.1.1.100). Catalysed by 3-oxoacyl-[acyl-carrier protein] reductase: KO116_00147, KO116_00187, KO116_00205, KO116_00510, KO116_00823, KO116_00840, KO116_02308, KO116_02426, KO116_02626, KO116_03484, KO116_P100005.
7. (3R)-3-Hydroxyhexanoyl-[acyl-carrier protein] <=> trans-Hex-2-enoyl-[acp]. (3R)-3-Hydroxyhexanoyl-[acyl-carrier protein] <=> trans-Hex-2-enoyl-[acp] + H2O (R04954, EC 4.2.1.59). Catalysed by 3-hydroxyacyl-[acyl-carrier protein] dehydratase / trans-2-decenoyl-[acyl-carrier protein] isomerase: KO116_04218; 3-hydroxyacyl-[acyl-carrier-protein] dehydratase: KO116_03781.
8. trans-Hex-2-enoyl-[acp] <=> Hexanoyl-[acp]. Hexanoyl-[acp] + NAD+ <=> trans-Hex-2-enoyl-[acp] + NADH + H+ (R04955, EC 1.3.1.9). Catalysed by enoyl-[acyl-carrier protein] reductase I: KO116_P100002; enoyl-[acyl-carrier protein] reductase / trans-2-enoyl-CoA reductase (NAD+): KO116_01378. Alternatively: Hexanoyl-[acp] + NADP+ <=> trans-Hex-2-enoyl-[acp] + NADPH + H+ (R04956, EC 1.3.1.10). Catalysed by enoyl-[acyl-carrier protein] reductase I: KO116_P100002.
9. Hexanoyl-[acp] + Malonyl-[acyl-carrier protein] <=> 3-Oxooctanoyl-[acp]. Hexanoyl-[acp] + Malonyl-[acyl-carrier protein] <=> 3-Oxooctanoyl-[acp] + CO2 + Acyl-carrier protein (R04957, EC 2.3.1.179, 2.3.1.41). Catalysed by 3-oxoacyl-[acyl-carrier-protein] synthase I: KO116_04219; 3-oxoacyl-[acyl-carrier-protein] synthase II: KO116_02624.
10. 3-Oxooctanoyl-[acp] <=> (3R)-3-Hydroxyoctanoyl-[acyl-carrier protein]. (3R)-3-Hydroxyoctanoyl-[acyl-carrier protein] + NADP+ <=> 3-Oxooctanoyl-[acp] + NADPH + H+ (R04536, EC 1.1.1.100). Catalysed by 3-oxoacyl-[acyl-carrier protein] reductase: KO116_00147, KO116_00187, KO116_00205, KO116_00510, KO116_00823, KO116_00840, KO116_02308, KO116_02426, KO116_02626, KO116_03484, KO116_P100005.
11. (3R)-3-Hydroxyoctanoyl-[acyl-carrier protein] <=> trans-Oct-2-enoyl-[acp]. (3R)-3-Hydroxyoctanoyl-[acyl-carrier protein] <=> trans-Oct-2-enoyl-[acp] + H2O (R04537, EC 4.2.1.59). Catalysed by 3-hydroxyacyl-[acyl-carrier protein] dehydratase / trans-2-decenoyl-[acyl-carrier protein] isomerase: KO116_04218; 3-hydroxyacyl-[acyl-carrier-protein] dehydratase: KO116_03781.
12. trans-Oct-2-enoyl-[acp] <=> Octanoyl-[acp]. Octanoyl-[acp] + NAD+ <=> trans-Oct-2-enoyl-[acp] + NADH + H+ (R04958, EC 1.3.1.9). Catalysed by enoyl-[acyl-carrier protein] reductase I: KO116_P100002; enoyl-[acyl-carrier protein] reductase / trans-2-enoyl-CoA reductase (NAD+): KO116_01378. Alternatively: Octanoyl-[acp] + NADP+ <=> trans-Oct-2-enoyl-[acp] + NADPH + H+ (R04959, EC 1.3.1.10). Catalysed by enoyl-[acyl-carrier protein] reductase I: KO116_P100002.
13. Octanoyl-[acp] + Malonyl-[acyl-carrier protein] <=> 3-Oxodecanoyl-[acp]. Octanoyl-[acp] + Malonyl-[acyl-carrier protein] <=> 3-Oxodecanoyl-[acp] + CO2 + Acyl-carrier protein (R04960, EC 2.3.1.179, 2.3.1.41). Catalysed by 3-oxoacyl-[acyl-carrier-protein] synthase I: KO116_04219; 3-oxoacyl-[acyl-carrier-protein] synthase II: KO116_02624.
14. 3-Oxodecanoyl-[acp] <=> (3R)-3-Hydroxydecanoyl-[acyl-carrier protein]. (3R)-3-Hydroxydecanoyl-[acyl-carrier protein] + NADP+ <=> 3-Oxodecanoyl-[acp] + NADPH (R04534, EC 1.1.1.100). Catalysed by 3-oxoacyl-[acyl-carrier protein] reductase: KO116_00147, KO116_00187, KO116_00205, KO116_00510, KO116_00823, KO116_00840, KO116_02308, KO116_02426, KO116_02626, KO116_03484, KO116_P100005.
15. (3R)-3-Hydroxydecanoyl-[acyl-carrier protein] <=> trans-Dec-2-enoyl-[acp]. (3R)-3-Hydroxydecanoyl-[acyl-carrier protein] <=> trans-Dec-2-enoyl-[acp] + H2O (R04535, EC 4.2.1.59). Catalysed by 3-hydroxyacyl-[acyl-carrier protein] dehydratase / trans-2-decenoyl-[acyl-carrier protein] isomerase: KO116_04218; 3-hydroxyacyl-[acyl-carrier-protein] dehydratase: KO116_03781.
16. trans-Dec-2-enoyl-[acp] <=> Decanoyl-[acp]. Decanoyl-[acp] + NAD+ <=> trans-Dec-2-enoyl-[acp] + NADH + H+ (R04961, EC 1.3.1.9). Catalysed by enoyl-[acyl-carrier protein] reductase I: KO116_P100002; enoyl-[acyl-carrier protein] reductase / trans-2-enoyl-CoA reductase (NAD+): KO116_01378. Alternatively: Decanoyl-[acp] + NADP+ <=> trans-Dec-2-enoyl-[acp] + NADPH + H+ (R04962, EC 1.3.1.10). Catalysed by enoyl-[acyl-carrier protein] reductase I: KO116_P100002.
17. Decanoyl-[acp] + Malonyl-[acyl-carrier protein] <=> 3-Oxododecanoyl-[acp]. Decanoyl-[acp] + Malonyl-[acyl-carrier protein] <=> 3-Oxododecanoyl-[acp] + CO2 + Acyl-carrier protein (R04963, EC 2.3.1.179, 2.3.1.41). Catalysed by 3-oxoacyl-[acyl-carrier-protein] synthase I: KO116_04219; 3-oxoacyl-[acyl-carrier-protein] synthase II: KO116_02624.
18. 3-Oxododecanoyl-[acp] <=> (3R)-3-Hydroxydodecanoyl-[acyl-carrier protein]. (3R)-3-Hydroxydodecanoyl-[acyl-carrier protein] + NADP+ <=> 3-Oxododecanoyl-[acp] + NADPH + H+ (R04964, EC 1.1.1.100). Catalysed by 3-oxoacyl-[acyl-carrier protein] reductase: KO116_00147, KO116_00187, KO116_00205, KO116_00510, KO116_00823, KO116_00840, KO116_02308, KO116_02426, KO116_02626, KO116_03484, KO116_P100005.
19. (3R)-3-Hydroxydodecanoyl-[acyl-carrier protein] <=> trans-Dodec-2-enoyl-[acp]. (3R)-3-Hydroxydodecanoyl-[acyl-carrier protein] <=> trans-Dodec-2-enoyl-[acp] + H2O (R04965, EC 4.2.1.59). Catalysed by 3-hydroxyacyl-[acyl-carrier protein] dehydratase / trans-2-decenoyl-[acyl-carrier protein] isomerase: KO116_04218; 3-hydroxyacyl-[acyl-carrier-protein] dehydratase: KO116_03781.
20. trans-Dodec-2-enoyl-[acp] <=> Dodecanoyl-[acyl-carrier protein]. Dodecanoyl-[acyl-carrier protein] + NAD+ <=> trans-Dodec-2-enoyl-[acp] + NADH + H+ (R04724, EC 1.3.1.9). Catalysed by enoyl-[acyl-carrier protein] reductase I: KO116_P100002; enoyl-[acyl-carrier protein] reductase / trans-2-enoyl-CoA reductase (NAD+): KO116_01378. Alternatively: Dodecanoyl-[acyl-carrier protein] + NADP+ <=> trans-Dodec-2-enoyl-[acp] + NADPH + H+ (R04725, EC 1.3.1.10). Catalysed by enoyl-[acyl-carrier protein] reductase I: KO116_P100002.
21. Dodecanoyl-[acyl-carrier protein] + Malonyl-[acyl-carrier protein] <=> 3-Oxotetradecanoyl-[acp]. Dodecanoyl-[acyl-carrier protein] + Malonyl-[acyl-carrier protein] <=> 3-Oxotetradecanoyl-[acp] + CO2 + Acyl-carrier protein (R04726, EC 2.3.1.179, 2.3.1.41). Catalysed by 3-oxoacyl-[acyl-carrier-protein] synthase I: KO116_04219; 3-oxoacyl-[acyl-carrier-protein] synthase II: KO116_02624.
22. 3-Oxotetradecanoyl-[acp] <=> (3R)-3-Hydroxytetradecanoyl-[acyl-carrier protein]. (3R)-3-Hydroxytetradecanoyl-[acyl-carrier protein] + NADP+ <=> 3-Oxotetradecanoyl-[acp] + NADPH + H+ (R04566, EC 1.1.1.100). Catalysed by 3-oxoacyl-[acyl-carrier protein] reductase: KO116_00147, KO116_00187, KO116_00205, KO116_00510, KO116_00823, KO116_00840, KO116_02308, KO116_02426, KO116_02626, KO116_03484, KO116_P100005.
23. (3R)-3-Hydroxytetradecanoyl-[acyl-carrier protein] <=> trans-Tetradec-2-enoyl-[acp]. (3R)-3-Hydroxytetradecanoyl-[acyl-carrier protein] <=> trans-Tetradec-2-enoyl-[acp] + H2O (R04568, EC 4.2.1.59). Catalysed by 3-hydroxyacyl-[acyl-carrier protein] dehydratase / trans-2-decenoyl-[acyl-carrier protein] isomerase: KO116_04218; 3-hydroxyacyl-[acyl-carrier-protein] dehydratase: KO116_03781.
24. trans-Tetradec-2-enoyl-[acp] <=> Tetradecanoyl-[acp]. Tetradecanoyl-[acp] + NAD+ <=> trans-Tetradec-2-enoyl-[acp] + NADH + H+ (R04966, EC 1.3.1.9). Catalysed by enoyl-[acyl-carrier protein] reductase I: KO116_P100002; enoyl-[acyl-carrier protein] reductase / trans-2-enoyl-CoA reductase (NAD+): KO116_01378. Alternatively: Tetradecanoyl-[acp] + NADP+ <=> trans-Tetradec-2-enoyl-[acp] + NADPH + H+ (R04967, EC 1.3.1.10). Catalysed by enoyl-[acyl-carrier protein] reductase I: KO116_P100002.
25. Tetradecanoyl-[acp] + Malonyl-[acyl-carrier protein] <=> 3-Oxohexadecanoyl-[acp]. Tetradecanoyl-[acp] + Malonyl-[acyl-carrier protein] <=> 3-Oxohexadecanoyl-[acp] + CO2 + Acyl-carrier protein (R04968, EC 2.3.1.179, 2.3.1.41). Catalysed by 3-oxoacyl-[acyl-carrier-protein] synthase I: KO116_04219; 3-oxoacyl-[acyl-carrier-protein] synthase II: KO116_02624.
26. 3-Oxohexadecanoyl-[acp] <=> (3R)-3-Hydroxypalmitoyl-[acyl-carrier protein]. (3R)-3-Hydroxypalmitoyl-[acyl-carrier protein] + NADP+ <=> 3-Oxohexadecanoyl-[acp] + NADPH + H+ (R04543, EC 1.1.1.100). Catalysed by 3-oxoacyl-[acyl-carrier protein] reductase: KO116_00147, KO116_00187, KO116_00205, KO116_00510, KO116_00823, KO116_00840, KO116_02308, KO116_02426, KO116_02626, KO116_03484, KO116_P100005.
27. (3R)-3-Hydroxypalmitoyl-[acyl-carrier protein] <=> trans-Hexadec-2-enoyl-[acp]. (3R)-3-Hydroxypalmitoyl-[acyl-carrier protein] <=> trans-Hexadec-2-enoyl-[acp] + H2O (R04544, EC 4.2.1.59). Catalysed by 3-hydroxyacyl-[acyl-carrier protein] dehydratase / trans-2-decenoyl-[acyl-carrier protein] isomerase: KO116_04218; 3-hydroxyacyl-[acyl-carrier-protein] dehydratase: KO116_03781.
28. trans-Hexadec-2-enoyl-[acp] <=> Hexadecanoyl-[acp]. Hexadecanoyl-[acp] + NAD+ <=> trans-Hexadec-2-enoyl-[acp] + NADH + H+ (R04969, EC 1.3.1.9). Catalysed by enoyl-[acyl-carrier protein] reductase I: KO116_P100002; enoyl-[acyl-carrier protein] reductase / trans-2-enoyl-CoA reductase (NAD+): KO116_01378. Alternatively: Hexadecanoyl-[acp] + NADP+ <=> trans-Hexadec-2-enoyl-[acp] + NADPH + H+ (R04970, EC 1.3.1.10). Catalysed by enoyl-[acyl-carrier protein] reductase I: KO116_P100002.

## beta-Oxidation (module M00087, complete in this genome)
1. Palmitoyl-CoA <=> trans-Hexadec-2-enoyl-CoA. Palmitoyl-CoA + FAD <=> trans-Hexadec-2-enoyl-CoA + FADH2 (R01279, EC 1.3.8.7). Catalysed by acyl-CoA dehydrogenase: KO116_00943.
2. trans-Hexadec-2-enoyl-CoA <=> (S)-3-Hydroxyhexadecanoyl-CoA. (S)-3-Hydroxyhexadecanoyl-CoA <=> trans-Hexadec-2-enoyl-CoA + H2O (R04738, EC 4.2.1.17). Catalysed by 3-hydroxyacyl-CoA dehydrogenase / enoyl-CoA hydratase / 3-hydroxybutyryl-CoA epimerase / enoyl-CoA isomerase: KO116_01769.
3. (S)-3-Hydroxyhexadecanoyl-CoA <=> 3-Oxopalmitoyl-CoA. (S)-3-Hydroxyhexadecanoyl-CoA + NAD+ <=> 3-Oxopalmitoyl-CoA + NADH + H+ (R04737, EC 1.1.1.35). Catalysed by 3-hydroxyacyl-CoA dehydrogenase / enoyl-CoA hydratase / 3-hydroxybutyryl-CoA epimerase / enoyl-CoA isomerase: KO116_01769; 3-hydroxyacyl-CoA dehydrogenase: KO116_02128.
4. 3-Oxopalmitoyl-CoA <=> Tetradecanoyl-CoA + Acetyl-CoA. Tetradecanoyl-CoA + Acetyl-CoA <=> CoA + 3-Oxopalmitoyl-CoA (R03991, EC 2.3.1.16). Catalysed by acetyl-CoA acyltransferase: KO116_01770.
5. Tetradecanoyl-CoA <=> trans-Tetradec-2-enoyl-CoA. Tetradecanoyl-CoA + FAD <=> trans-Tetradec-2-enoyl-CoA + FADH2 (R03990, EC 1.3.8.7). Catalysed by acyl-CoA dehydrogenase: KO116_00943.
6. trans-Tetradec-2-enoyl-CoA <=> (S)-3-Hydroxytetradecanoyl-CoA. (S)-3-Hydroxytetradecanoyl-CoA <=> trans-Tetradec-2-enoyl-CoA + H2O (R04740, EC 4.2.1.17). Catalysed by 3-hydroxyacyl-CoA dehydrogenase / enoyl-CoA hydratase / 3-hydroxybutyryl-CoA epimerase / enoyl-CoA isomerase: KO116_01769.
7. (S)-3-Hydroxytetradecanoyl-CoA <=> 3-Oxotetradecanoyl-CoA. (S)-3-Hydroxytetradecanoyl-CoA + NAD+ <=> 3-Oxotetradecanoyl-CoA + NADH (R04739, EC 1.1.1.35). Catalysed by 3-hydroxyacyl-CoA dehydrogenase / enoyl-CoA hydratase / 3-hydroxybutyryl-CoA epimerase / enoyl-CoA isomerase: KO116_01769; 3-hydroxyacyl-CoA dehydrogenase: KO116_02128.
8. 3-Oxotetradecanoyl-CoA <=> Lauroyl-CoA + Acetyl-CoA. Lauroyl-CoA + Acetyl-CoA <=> CoA + 3-Oxotetradecanoyl-CoA (R03858, EC 2.3.1.16). Catalysed by acetyl-CoA acyltransferase: KO116_01770.
9. Lauroyl-CoA <=> 2-trans-Dodecenoyl-CoA. Lauroyl-CoA + FAD <=> 2-trans-Dodecenoyl-CoA + FADH2 (R03857, EC 1.3.8.7). Catalysed by acyl-CoA dehydrogenase: KO116_00943.
10. 2-trans-Dodecenoyl-CoA <=> (S)-3-Hydroxydodecanoyl-CoA. (S)-3-Hydroxydodecanoyl-CoA <=> 2-trans-Dodecenoyl-CoA + H2O (R04170, EC 4.2.1.17). Catalysed by 3-hydroxyacyl-CoA dehydrogenase / enoyl-CoA hydratase / 3-hydroxybutyryl-CoA epimerase / enoyl-CoA isomerase: KO116_01769.
11. (S)-3-Hydroxydodecanoyl-CoA <=> 3-Oxododecanoyl-CoA. (S)-3-Hydroxydodecanoyl-CoA + NAD+ <=> 3-Oxododecanoyl-CoA + NADH + H+ (R04741, EC 1.1.1.35). Catalysed by 3-hydroxyacyl-CoA dehydrogenase / enoyl-CoA hydratase / 3-hydroxybutyryl-CoA epimerase / enoyl-CoA isomerase: KO116_01769; 3-hydroxyacyl-CoA dehydrogenase: KO116_02128.
12. 3-Oxododecanoyl-CoA <=> Decanoyl-CoA + Acetyl-CoA. Decanoyl-CoA + Acetyl-CoA <=> CoA + 3-Oxododecanoyl-CoA (R04742, EC 2.3.1.16). Catalysed by acetyl-CoA acyltransferase: KO116_01770.
13. Decanoyl-CoA <=> trans-Dec-2-enoyl-CoA. Decanoyl-CoA + FAD <=> trans-Dec-2-enoyl-CoA + FADH2 (R04754, EC 1.3.8.7). Catalysed by acyl-CoA dehydrogenase: KO116_00943.
14. trans-Dec-2-enoyl-CoA <=> (S)-Hydroxydecanoyl-CoA. (S)-Hydroxydecanoyl-CoA <=> trans-Dec-2-enoyl-CoA + H2O (R04744, EC 4.2.1.17). Catalysed by 3-hydroxyacyl-CoA dehydrogenase / enoyl-CoA hydratase / 3-hydroxybutyryl-CoA epimerase / enoyl-CoA isomerase: KO116_01769.
15. (S)-Hydroxydecanoyl-CoA <=> 3-Oxodecanoyl-CoA. (S)-Hydroxydecanoyl-CoA + NAD+ <=> 3-Oxodecanoyl-CoA + NADH + H+ (R04743, EC 1.1.1.35). Catalysed by 3-hydroxyacyl-CoA dehydrogenase: KO116_02128.
16. 3-Oxodecanoyl-CoA <=> Octanoyl-CoA + Acetyl-CoA. Octanoyl-CoA + Acetyl-CoA <=> CoA + 3-Oxodecanoyl-CoA (R03778, EC 2.3.1.16). Catalysed by acetyl-CoA acyltransferase: KO116_01770.
17. Octanoyl-CoA <=> trans-Oct-2-enoyl-CoA. Octanoyl-CoA + FAD <=> trans-Oct-2-enoyl-CoA + FADH2 (R03777, EC 1.3.8.7). Catalysed by acyl-CoA dehydrogenase: KO116_00943.
18. trans-Oct-2-enoyl-CoA <=> (S)-3-Hydroxyoctanoyl-CoA. (S)-3-Hydroxyoctanoyl-CoA <=> trans-Oct-2-enoyl-CoA + H2O (R04746, EC 4.2.1.17). Catalysed by 3-hydroxyacyl-CoA dehydrogenase / enoyl-CoA hydratase / 3-hydroxybutyryl-CoA epimerase / enoyl-CoA isomerase: KO116_01769.
19. (S)-3-Hydroxyoctanoyl-CoA <=> 3-Oxooctanoyl-CoA. (S)-3-Hydroxyoctanoyl-CoA + NAD+ <=> 3-Oxooctanoyl-CoA + NADH + H+ (R04745, EC 1.1.1.35). Catalysed by 3-hydroxyacyl-CoA dehydrogenase / enoyl-CoA hydratase / 3-hydroxybutyryl-CoA epimerase / enoyl-CoA isomerase: KO116_01769; 3-hydroxyacyl-CoA dehydrogenase: KO116_02128.
20. 3-Oxooctanoyl-CoA <=> Hexanoyl-CoA + Acetyl-CoA. Hexanoyl-CoA + Acetyl-CoA <=> CoA + 3-Oxooctanoyl-CoA (R04747, EC 2.3.1.16). Catalysed by acetyl-CoA acyltransferase: KO116_01770.
21. Hexanoyl-CoA <=> trans-Hex-2-enoyl-CoA. Hexanoyl-CoA + FAD <=> trans-Hex-2-enoyl-CoA + FADH2 (R04751, EC 1.3.8.7). Catalysed by acyl-CoA dehydrogenase: KO116_00943.
22. trans-Hex-2-enoyl-CoA <=> (S)-Hydroxyhexanoyl-CoA. (S)-Hydroxyhexanoyl-CoA <=> trans-Hex-2-enoyl-CoA + H2O (R04749, EC 4.2.1.17). Catalysed by 3-hydroxyacyl-CoA dehydrogenase / enoyl-CoA hydratase / 3-hydroxybutyryl-CoA epimerase / enoyl-CoA isomerase: KO116_01769.
23. (S)-Hydroxyhexanoyl-CoA <=> 3-Oxohexanoyl-CoA. (S)-Hydroxyhexanoyl-CoA + NAD+ <=> 3-Oxohexanoyl-CoA + NADH + H+ (R04748, EC 1.1.1.35). Catalysed by 3-hydroxyacyl-CoA dehydrogenase / enoyl-CoA hydratase / 3-hydroxybutyryl-CoA epimerase / enoyl-CoA isomerase: KO116_01769; 3-hydroxyacyl-CoA dehydrogenase: KO116_02128.
24. 3-Oxohexanoyl-CoA <=> Butanoyl-CoA + Acetyl-CoA. Acetyl-CoA + Butanoyl-CoA <=> CoA + 3-Oxohexanoyl-CoA (R01177, EC 2.3.1.16, 2.3.1.9). Catalysed by acetyl-CoA C-acetyltransferase: KO116_00185, KO116_01745, KO116_03996, KO116_P100008; acetyl-CoA acyltransferase: KO116_01770.
25. Butanoyl-CoA <=> Crotonoyl-CoA. Butanoyl-CoA + FAD <=> FADH2 + Crotonoyl-CoA (R01175, EC 1.3.8.7). Catalysed by acyl-CoA dehydrogenase: KO116_00943.
26. Crotonoyl-CoA <=> (S)-3-Hydroxybutanoyl-CoA. (S)-3-Hydroxybutanoyl-CoA <=> Crotonoyl-CoA + H2O (R03026, EC 4.2.1.150, 4.2.1.17). Catalysed by short-chain-enoyl-CoA hydratase: KO116_01122, KO116_03231, KO116_P200055; 3-hydroxyacyl-CoA dehydrogenase / enoyl-CoA hydratase / 3-hydroxybutyryl-CoA epimerase / enoyl-CoA isomerase: KO116_01769.
27. (S)-3-Hydroxybutanoyl-CoA <=> Acetoacetyl-CoA. (S)-3-Hydroxybutanoyl-CoA + NAD+ <=> Acetoacetyl-CoA + NADH + H+ (R01975, EC 1.1.1.35). Catalysed by 3-hydroxyacyl-CoA dehydrogenase / enoyl-CoA hydratase / 3-hydroxybutyryl-CoA epimerase / enoyl-CoA isomerase: KO116_01769; 3-hydroxyacyl-CoA dehydrogenase: KO116_02128.
28. Acetoacetyl-CoA <=> Acetyl-CoA. 2 Acetyl-CoA <=> CoA + Acetoacetyl-CoA (R00238, EC 2.3.1.16, 2.3.1.9). Catalysed by acetyl-CoA C-acetyltransferase: KO116_00185, KO116_01745, KO116_03996, KO116_P100008; acetyl-CoA acyltransferase: KO116_01770.

## Citrate cycle (TCA cycle, Krebs cycle) (module M00009, complete in this genome)
1. Acetyl-CoA + Oxaloacetate <=> Citrate. Citrate + CoA <=> Acetyl-CoA + H2O + Oxaloacetate (R00351, EC 2.3.3.1, 2.3.3.5). Catalysed by citrate synthase: KO116_00074, KO116_03171; 2-methylcitrate synthase: KO116_02848.
2. Citrate <=> Isocitrate. Citrate <=> cis-Aconitate + H2O (R01325, EC 4.2.1.3). Catalysed by aconitate hydratase: KO116_00916, KO116_01429; aconitate hydratase 2 / 2-methylisocitrate dehydratase: KO116_02038. Then: Isocitrate <=> cis-Aconitate + H2O (R01900, EC 4.2.1.3). Catalysed by aconitate hydratase: KO116_00916, KO116_01429; aconitate hydratase 2 / 2-methylisocitrate dehydratase: KO116_02038. Alternatively: Citrate <=> Isocitrate (R01324, EC 4.2.1.3). Catalysed by aconitate hydratase: KO116_00916, KO116_01429; aconitate hydratase 2 / 2-methylisocitrate dehydratase: KO116_02038.
3. Isocitrate <=> 2-Oxoglutarate. Isocitrate + NADP+ <=> Oxalosuccinate + NADPH + H+ (R01899, EC 1.1.1.42). Catalysed by isocitrate dehydrogenase: KO116_03105. Then: Oxalosuccinate <=> 2-Oxoglutarate + CO2 (R00268, EC 1.1.1.42). Catalysed by isocitrate dehydrogenase: KO116_03105. Alternatively: Isocitrate + NADP+ <=> 2-Oxoglutarate + CO2 + NADPH + H+ (R00267, EC 1.1.1.42). Catalysed by isocitrate dehydrogenase: KO116_03105. Alternatively: Isocitrate + NAD+ <=> 2-Oxoglutarate + CO2 + NADH + H+ (R00709, EC 1.1.1.41). Catalysed by isocitrate dehydrogenase (NAD+): KO116_01227.
4. 2-Oxoglutarate + Enzyme N6-(lipoyl)lysine => [Dihydrolipoyllysine-residue succinyltransferase] S-succinyldihydrolipoyllysine. 2-Oxoglutarate + Thiamin diphosphate <=> 3-Carboxy-1-hydroxypropyl-ThPP + CO2 (R00621, EC 1.2.4.2). Catalysed by 2-oxoglutarate dehydrogenase E1 component: KO116_03166. Then: 3-Carboxy-1-hydroxypropyl-ThPP + Enzyme N6-(lipoyl)lysine <=> [Dihydrolipoyllysine-residue succinyltransferase] S-succinyldihydrolipoyllysine + Thiamin diphosphate (R03316, EC 1.2.4.2). Catalysed by 2-oxoglutarate dehydrogenase E1 component: KO116_03166. Alternatively: 2-Oxoglutarate + Enzyme N6-(lipoyl)lysine <=> [Dihydrolipoyllysine-residue succinyltransferase] S-succinyldihydrolipoyllysine + CO2 (R01700, EC 1.2.4.2). Catalysed by 2-oxoglutarate dehydrogenase E1 component: KO116_03166.
5. [Dihydrolipoyllysine-residue succinyltransferase] S-succinyldihydrolipoyllysine => Succinyl-CoA + Enzyme N6-(dihydrolipoyl)lysine. Succinyl-CoA + Enzyme N6-(dihydrolipoyl)lysine <=> CoA + [Dihydrolipoyllysine-residue succinyltransferase] S-succinyldihydrolipoyllysine (R02570, EC 2.3.1.61). Catalysed by 2-oxoglutarate dehydrogenase E2 component (dihydrolipoamide succinyltransferase): KO116_03165.
6. Enzyme N6-(dihydrolipoyl)lysine <=> Enzyme N6-(lipoyl)lysine. Enzyme N6-(dihydrolipoyl)lysine + NAD+ <=> Enzyme N6-(lipoyl)lysine + NADH + H+ (R07618, EC 1.8.1.4). Catalysed by dihydrolipoyl dehydrogenase: KO116_02189, KO116_03164.
7. Succinyl-CoA <=> Succinate. ATP + Succinate + CoA <=> ADP + Orthophosphate + Succinyl-CoA (R00405, EC 6.2.1.5). Catalysed by succinyl-CoA synthetase alpha subunit: KO116_03162; succinyl-CoA synthetase beta subunit: KO116_03163.
8. Succinate <=> Fumarate. Quinone + Succinate <=> Hydroquinone + Fumarate (R02164, EC 1.3.5.1). Catalysed by succinate dehydrogenase flavoprotein subunit: KO116_03168; succinate dehydrogenase iron-sulfur subunit: KO116_03167; succinate dehydrogenase cytochrome b subunit: KO116_03170; succinate dehydrogenase membrane anchor subunit: KO116_03169; succinate dehydrogenase flavoprotein subunit: KO116_00677; succinate dehydrogenase iron-sulfur subunit: KO116_00678; succinate dehydrogenase subunit C: KO116_00679; succinate dehydrogenase subunit D: KO116_00680.
9. Fumarate <=> (S)-Malate. (S)-Malate <=> Fumarate + H2O (R01082, EC 4.2.1.2). Catalysed by fumarate hydratase, class I: KO116_02274; fumarate hydratase, class II: KO116_02009.
10. (S)-Malate <=> Oxaloacetate. (S)-Malate + NAD+ <=> Oxaloacetate + NADH + H+ (R00342, EC 1.1.1.37). Catalysed by malate dehydrogenase: KO116_00954.

## Valine/isoleucine biosynthesis, pyruvate => valine / 2-oxobutanoate => isoleucine (module M00019, complete in this genome)
1. Pyruvate <=> (S)-2-Acetolactate. (S)-2-Acetolactate + CO2 <=> 2 Pyruvate (R00226, EC 2.2.1.6). Catalysed by acetolactate synthase I/II/III large subunit: KO116_00461, KO116_00808, KO116_00926; acetolactate synthase I/III small subunit: KO116_00927.
2. (S)-2-Acetolactate <=> 3-Hydroxy-3-methyl-2-oxobutanoic acid (R05071, EC 1.1.1.86). Catalysed by ketol-acid reductoisomerase: KO116_03264.
3. 3-Hydroxy-3-methyl-2-oxobutanoic acid => (R)-2,3-Dihydroxy-3-methylbutanoate. (R)-2,3-Dihydroxy-3-methylbutanoate + NADP+ <=> 3-Hydroxy-3-methyl-2-oxobutanoic acid + NADPH + H+ (R04440, EC 1.1.1.86). Catalysed by ketol-acid reductoisomerase: KO116_03264.
* Alternative to steps 2-3: (S)-2-Acetolactate => (R)-2,3-Dihydroxy-3-methylbutanoate. (R)-2,3-Dihydroxy-3-methylbutanoate + NADP+ <=> (S)-2-Acetolactate + NADPH + H+ (R04439, EC 1.1.1.86). Catalysed by ketol-acid reductoisomerase: KO116_03264.
4. (R)-2,3-Dihydroxy-3-methylbutanoate <=> 3-Methyl-2-oxobutanoic acid. (R)-2,3-Dihydroxy-3-methylbutanoate <=> 3-Methyl-2-oxobutanoic acid + H2O (R04441, EC 4.2.1.9). Catalysed by dihydroxy-acid dehydratase: KO116_01601, KO116_02982.
5. 3-Methyl-2-oxobutanoic acid <=> L-Valine. L-Valine + 2-Oxoglutarate <=> 3-Methyl-2-oxobutanoic acid + L-Glutamate (R01214, EC 2.6.1.42). Catalysed by branched-chain amino acid aminotransferase: KO116_03641, KO116_03749, KO116_04001.
6. New starting compound: 2-Oxobutanoate <=> (S)-2-Aceto-2-hydroxybutanoate. Pyruvate + 2-Oxobutanoate <=> (S)-2-Aceto-2-hydroxybutanoate + CO2 (R08648, EC 2.2.1.6). Catalysed by acetolactate synthase I/II/III large subunit: KO116_00461, KO116_00808, KO116_00926; acetolactate synthase I/III small subunit: KO116_00927.
7. (S)-2-Aceto-2-hydroxybutanoate <=> (R)-3-Hydroxy-3-methyl-2-oxopentanoate (R05069, EC 1.1.1.86). Catalysed by ketol-acid reductoisomerase: KO116_03264.
8. (R)-3-Hydroxy-3-methyl-2-oxopentanoate => (R)-2,3-Dihydroxy-3-methylpentanoate. (R)-2,3-Dihydroxy-3-methylpentanoate + NADP+ <=> (R)-3-Hydroxy-3-methyl-2-oxopentanoate + NADPH + H+ (R05068, EC 1.1.1.86). Catalysed by ketol-acid reductoisomerase: KO116_03264.
9. (R)-2,3-Dihydroxy-3-methylpentanoate <=> (S)-3-Methyl-2-oxopentanoic acid. (R)-2,3-Dihydroxy-3-methylpentanoate <=> (S)-3-Methyl-2-oxopentanoic acid + H2O (R05070, EC 4.2.1.9). Catalysed by dihydroxy-acid dehydratase: KO116_01601, KO116_02982.
10. (S)-3-Methyl-2-oxopentanoic acid <=> L-Isoleucine. L-Isoleucine + 2-Oxoglutarate <=> (S)-3-Methyl-2-oxopentanoic acid + L-Glutamate (R02199, EC 2.6.1.42). Catalysed by branched-chain amino acid aminotransferase: KO116_03641, KO116_03749, KO116_04001.

## De novo purine biosynthesis, PRPP + glutamine => IMP (module M00048, complete in this genome)
1. 5-Phospho-alpha-D-ribose 1-diphosphate + L-Glutamine <=> 5-Phosphoribosylamine. 5-Phosphoribosylamine + Diphosphate + L-Glutamate <=> L-Glutamine + 5-Phospho-alpha-D-ribose 1-diphosphate + H2O (R01072, EC 2.4.2.14). Catalysed by amidophosphoribosyltransferase: KO116_01991.
2. 5-Phosphoribosylamine <=> 5'-Phosphoribosylglycinamide. ATP + 5-Phosphoribosylamine + Glycine <=> ADP + Orthophosphate + 5'-Phosphoribosylglycinamide (R04144, EC 6.3.4.13). Catalysed by phosphoribosylamine---glycine ligase: KO116_01663.
3. 5'-Phosphoribosylglycinamide <=> 5'-Phosphoribosyl-N-formylglycinamide. 10-Formyltetrahydrofolate + 5'-Phosphoribosylglycinamide <=> Tetrahydrofolate + 5'-Phosphoribosyl-N-formylglycinamide (R04325, EC 2.1.2.2). Catalysed by phosphoribosylglycinamide formyltransferase 1: KO116_02004.
4. 5'-Phosphoribosyl-N-formylglycinamide <=> 2-(Formamido)-N1-(5'-phosphoribosyl)acetamidine. ATP + 5'-Phosphoribosyl-N-formylglycinamide + L-Glutamine + H2O <=> ADP + Orthophosphate + 2-(Formamido)-N1-(5'-phosphoribosyl)acetamidine + L-Glutamate (R04463, EC 6.3.5.3). Catalysed by phosphoribosylformylglycinamidine synthase: KO116_01063.
5. 2-(Formamido)-N1-(5'-phosphoribosyl)acetamidine <=> Aminoimidazole ribotide. ATP + 2-(Formamido)-N1-(5'-phosphoribosyl)acetamidine <=> ADP + Orthophosphate + Aminoimidazole ribotide (R04208, EC 6.3.3.1). Catalysed by phosphoribosylformylglycinamidine cyclo-ligase: KO116_02005.
6. Aminoimidazole ribotide <=> 5-Carboxyamino-1-(5-phospho-D-ribosyl)imidazole. ATP + Aminoimidazole ribotide + HCO3- <=> ADP + Orthophosphate + 5-Carboxyamino-1-(5-phospho-D-ribosyl)imidazole (R07404, EC 6.3.4.18). Catalysed by 5-(carboxyamino)imidazole ribonucleotide synthase: KO116_01605.
7. 5-Carboxyamino-1-(5-phospho-D-ribosyl)imidazole <=> 1-(5-Phospho-D-ribosyl)-5-amino-4-imidazolecarboxylate (R07405, EC 5.4.99.18). Catalysed by 5-(carboxyamino)imidazole ribonucleotide mutase: KO116_01604.
8. 1-(5-Phospho-D-ribosyl)-5-amino-4-imidazolecarboxylate <=> 1-(5'-Phosphoribosyl)-5-amino-4-(N-succinocarboxamide)-imidazole. ATP + 1-(5-Phospho-D-ribosyl)-5-amino-4-imidazolecarboxylate + L-Aspartate <=> ADP + Orthophosphate + 1-(5'-Phosphoribosyl)-5-amino-4-(N-succinocarboxamide)-imidazole (R04591, EC 6.3.2.6). Catalysed by phosphoribosylaminoimidazole-succinocarboxamide synthase: KO116_01075.
9. 1-(5'-Phosphoribosyl)-5-amino-4-(N-succinocarboxamide)-imidazole <=> 1-(5'-Phosphoribosyl)-5-amino-4-imidazolecarboxamide. 1-(5'-Phosphoribosyl)-5-amino-4-(N-succinocarboxamide)-imidazole <=> Fumarate + 1-(5'-Phosphoribosyl)-5-amino-4-imidazolecarboxamide (R04559, EC 4.3.2.2). Catalysed by adenylosuccinate lyase: KO116_03110.
10. 1-(5'-Phosphoribosyl)-5-amino-4-imidazolecarboxamide <=> 1-(5'-Phosphoribosyl)-5-formamido-4-imidazolecarboxamide. 10-Formyltetrahydrofolate + 1-(5'-Phosphoribosyl)-5-amino-4-imidazolecarboxamide <=> Tetrahydrofolate + 1-(5'-Phosphoribosyl)-5-formamido-4-imidazolecarboxamide (R04560, EC 2.1.2.3). Catalysed by phosphoribosylaminoimidazolecarboxamide formyltransferase / IMP cyclohydrolase: KO116_02418.
11. 1-(5'-Phosphoribosyl)-5-formamido-4-imidazolecarboxamide <=> IMP. IMP + H2O <=> 1-(5'-Phosphoribosyl)-5-formamido-4-imidazolecarboxamide (R01127, EC 3.5.4.10). Catalysed by phosphoribosylaminoimidazolecarboxamide formyltransferase / IMP cyclohydrolase: KO116_02418.

## Heme biosynthesis, plants and bacteria, glutamate => heme (module M00121, complete in this genome)
1. L-Glutamate <=> L-Glutamyl-tRNA(Glu). tRNA(Glu) + L-Glutamate + ATP <=> L-Glutamyl-tRNA(Glu) + Diphosphate + AMP (R05578, EC 6.1.1.17). Catalysed by glutamyl-tRNA synthetase: KO116_03172.
2. L-Glutamyl-tRNA(Glu) <=> (S)-4-Amino-5-oxopentanoate. L-Glutamyl-tRNA(Glu) + NADPH + H+ <=> (S)-4-Amino-5-oxopentanoate + tRNA(Glu) + NADP+ (R04109, EC 1.2.1.70). Catalysed by glutamyl-tRNA reductase: KO116_01460.
3. (S)-4-Amino-5-oxopentanoate <=> 5-Aminolevulinate. 5-Aminolevulinate <=> (S)-4-Amino-5-oxopentanoate (R02272, EC 5.4.3.8). Catalysed by glutamate-1-semialdehyde 2,1-aminomutase: KO116_00011.
4. 5-Aminolevulinate <=> Porphobilinogen. 2 5-Aminolevulinate <=> Porphobilinogen + 2 H2O (R00036, EC 4.2.1.24). Catalysed by porphobilinogen synthase: KO116_01043.
5. Porphobilinogen <=> Hydroxymethylbilane. 4 Porphobilinogen + H2O <=> Hydroxymethylbilane + 4 Ammonia (R00084, EC 2.5.1.61). Catalysed by hydroxymethylbilane synthase: KO116_00256.
6. Hydroxymethylbilane <=> Uroporphyrinogen III. Hydroxymethylbilane <=> Uroporphyrinogen III + H2O (R03165, EC 4.2.1.75). Catalysed by uroporphyrinogen-III synthase: KO116_00255.
7. Uroporphyrinogen III <=> Coproporphyrinogen III. Uroporphyrinogen III <=> Coproporphyrinogen III + 4 CO2 (R03197, EC 4.1.1.37). Catalysed by uroporphyrinogen decarboxylase: KO116_00331.
